De Novo Triacylglycerol Biosynthesis TG(i-22:0/i-20:0/10:0) (SMP0042333, PW043237)

Organism: Homo sapiens
Category: Metabolic

Summary:
A triglyceride (TG, triacylglycerol, TAG, or triacylglyceride) is an ester derived from glycerol and three fatty acids. Triglycerides are the main constituents of body fat in humans and other animals, as well as vegetable fat. They are also present in the blood to enable the bidirectional transference of adipose fat and blood glucose from the liver, and are a major component of human skin oils. (Wikipedia) De novo biosynthesis of triglycerides is also known as the phosphatidic acid pathway, and it is mainly associated with the liver and adipose tissue. All membrane-localized enzymes are coloured dark green in the image. First, dihydroxyacetone phosphate (or glycerone phosphate) from glycolysis is used by the cytosolic enzyme glycerol-3-phosphate dehydrogenase [NAD(+)] to synthesize sn-glycerol 3-phosphate. Second, the mitochondrial outer membrane enzyme glycerol-3-phosphate acyltransferase esterifies an acyl-group to the sn-1 position of sn-glycerol 3-phosphate to form 1-acyl-sn-glycerol 3-phosphate (lysophosphatidic acid or LPA). The next three steps are localized to the endoplasmic reticulum membrane. The enzyme 1-acyl-sn-glycerol-3-phosphate acyltransferase converts LPA into phosphatidic acid (1,2-diacyl-sn-glycerol 3-phosphate) by esterifying an acyl-group to the sn-2 position of the glycerol backbone. Next, magnesium-dependent phosphatidate phosphatase catalyzes the conversion of phosphatidic acid into diacylglycerol. Last, the enzyme diacylglycerol O-acyltransferase synthesizes triacylglycerol from diacylglycerol and a fatty acyl-CoA.

Reactions and transport:
1. NADH + Dihydroxyacetone phosphate + Hydrogen Ion => NAD + Glycerol 3-phosphate; enzyme: Glycerol-3-phosphate dehydrogenase [NAD(+)], cytoplasmic (GPD1)
2. Isodocosanoyl-CoA + Glycerol 3-phosphate => Coenzyme A + LPA(i-22:0/0:0); enzyme: Glycerol-3-phosphate acyltransferase 1, mitochondrial (GPAM)
3. LPA(i-22:0/0:0) + Isoeicosanoyl-CoA => Coenzyme A + PA(i-22:0/i-20:0); enzyme: 1-acyl-sn-glycerol-3-phosphate acyltransferase alpha (AGPAT1)
4. Water + PA(i-22:0/i-20:0) => DG(i-22:0/i-20:0/0:0) + Phosphate; enzyme: Phosphatidate phosphatase LPIN1 (LPIN1)
5. DG(i-22:0/i-20:0/0:0) + Decanoyl-CoA => TG(i-22:0/i-20:0/10:0) + Coenzyme A; enzyme: Diacylglycerol O-acyltransferase 1 (DGAT1)

Linked pathways:
Glycolysis via Dihydroxyacetone phosphate

Proteins:
Glycerol-3-phosphate acyltransferase 1, mitochondrial (GPAM, Q9HCL2); Glycerol-3-phosphate dehydrogenase [NAD(+)], cytoplasmic (GPD1, P21695); 1-acyl-sn-glycerol-3-phosphate acyltransferase alpha (AGPAT1, Q99943); Diacylglycerol O-acyltransferase 1 (DGAT1, O75907); Phosphatidate phosphatase LPIN1 (LPIN1, Q14693)

Metabolites:
Coenzyme A; DG(i-22:0/i-20:0/0:0); Decanoyl-CoA; Dihydroxyacetone phosphate; Glycerol 3-phosphate; Hydrogen Ion; Isodocosanoyl-CoA; Isoeicosanoyl-CoA; LPA(i-22:0/0:0); NAD; NADH; PA(i-22:0/i-20:0); Phosphate; TG(i-22:0/i-20:0/10:0); Water

References:
PMID 18238778, PMID 21873652, PMID 16214399, PMID 8944226, PMID 24549054, PMID 7772607, PMID 14702039, PMID 17974005